Phosphatidylethanolamine Biosynthesis PE(18:3(9Z,12Z,15Z)/22:0) (SMP0087735, PW088754)

Organism: Rattus norvegicus
Category: Metabolite Pathway / Metabolic
Propagated by homology from SM

Reactions:
1. PC(18:3(9Z,12Z,15Z)/22:0) + L-Serine => Choline + PS(18:3(9Z,12Z,15Z)/22:0); catalysed by Phosphatidylserine synthase 1 (Ptdss1); EC 2.7.8.-
2. Transport: PS(18:3(9Z,12Z,15Z)/22:0) [Endoplasmic Reticulum Membrane] => PS(18:3(9Z,12Z,15Z)/22:0) [Mitochondrial Inner Membrane]
3. PS(18:3(9Z,12Z,15Z)/22:0) => Carbon dioxide + PE(18:3(9Z,12Z,15Z)/22:0); catalysed by Phosphatidylserine decarboxylase proenzyme, mitochondrial (Pisd)
4. Transport: PE(18:3(9Z,12Z,15Z)/22:0) [Endoplasmic Reticulum Membrane] => PE(18:3(9Z,12Z,15Z)/22:0) [Mitochondrial Inner Membrane]
5. Ethanolamine + Adenosine triphosphate => Adenosine diphosphate + Hydrogen Ion + O-Phosphoethanolamine; catalysed by Choline/ethanolamine kinase (Chka); EC 2.7.1.82
6. Cytidine triphosphate + O-Phosphoethanolamine => CDP-Ethanolamine + Pyrophosphate; catalysed by Ethanolamine-phosphate cytidylyltransferase (Pcyt2); EC 2.7.7.14
7. CDP-Ethanolamine + DG(18:3(9Z,12Z,15Z)/22:0/0:0) => Cytidine monophosphate + PE(18:3(9Z,12Z,15Z)/22:0); catalysed by Cholinephosphotransferase 1 (Chpt1)

Linked pathways:
Phosphatidylcholine Biosynthesis via PC(18:3(9Z,12Z,15Z)/22:0)

Proteins:
Phosphatidylserine decarboxylase proenzyme, mitochondrial (Pisd, D3ZAW2); Phosphatidylserine synthase 1 (Ptdss1, Q5PQL5); Ethanolamine-phosphate cytidylyltransferase (Pcyt2, O88637); Choline kinase alpha (Chka, Q01134); Cholinephosphotransferase 1 (Chpt1, Q66H21)

Metabolites:
Adenosine diphosphate; Adenosine triphosphate; CDP-Ethanolamine; Carbon dioxide; Choline; Cytidine monophosphate; Cytidine triphosphate; DG(18:3(9Z,12Z,15Z)/22:0/0:0); Ethanolamine; Hydrogen Ion; L-Serine; O-Phosphoethanolamine; PC(18:3(9Z,12Z,15Z)/22:0); PE(18:3(9Z,12Z,15Z)/22:0); PS(18:3(9Z,12Z,15Z)/22:0); Pyrophosphate

Summary:
Phosphatidylethanolamines (PE) are a class of phospholipids that incorporate a phosphoric acid headgroup into a diacylglycerol backbone. They are the second most abundant phospholipid in eukaryotic cell membranes, and contrary to phosphatidylcholine, it is concentrated with phosphatidylserine in the cell membrane's inner leaflet. In the visualization, all enzymes that are dark green in colour are membrane-localized. The first pathway synthesizes phosphatidylethanolamine from ethanolamine via the Kennedy pathway. First, the cytosol-localized enzyme choline/ethanolamine kinase catalyzes the conversion of choline into phosphocholine. Second, choline-phosphate cytidylyltransferase, localized to the endoplasmic reticulum membrane, catalyzes the conversion of phosphocholine to CDP-choline. Last, choline/ethanolaminephosphotransferase catalyzes phosphatidylcholine biosynthesis from CDP-choline. It requires either magnesium or manganese ions as cofactors. Phosphatidylethanolamine is also synthesized from phosphatidylserine at the mitochondrial inner membrane by phosphatidylserine decarboxylase. Phosphatidylserine, itself, is synthesized using a base-exchange reaction with phosphatidylcholine. This reaction is catalyzed by phosphatidylserine synthase which is located in the endoplasmic reticulum membrane.

References:
PMID 15057822, PMID 15632090, PMID 22673903, PMID 15489334, PMID 6862014, PMID 2618245